The Consensus Genome-Scale Metabolic Model of Yeast (SystemsBioinformatics/pub-data): Glutathione metabolism
Organism: Saccharomyces cerevisiae S288C
21 reactions and 28 genes.

- ATP + L-cysteine + L-glutamate → ADP + H+ + L-gamma-glutamyl-L-cysteine + phosphate in the cytoplasm. gamma-glutamylcysteine synthetase (EC 6.3.2.2), encoded by GSH1.
- ATP + L-gamma-glutamyl-L-cysteine + L-glycine → ADP + glutathione + H+ + phosphate in the cytoplasm. glutathione synthetase (EC 6.3.2.3), encoded by GSH2.
- glutathione + L-alanine → L-cysteinylglycine + L-gamma-glutamyl-L-alanine in the cytoplasm. g-glutamyltransferase (EC 2.3.2.2, 3.4.19.13), encoded by ECM38.
- 2 glutathione + hydrogen peroxide ⇌ glutathione disulfide + 2 H2O in the cytoplasm. glutathione peridoxase (EC 1.11.1.15, 1.11.1.9), encoded by URE2 or GPX2 or GRX1 or GRX2 or HYR1 or GPX1.
- glutathione disulfide + H+ + NADPH → 2 glutathione + NADP(+) in the cytoplasm. glutathione oxidoreductase (EC 1.8.1.7), encoded by (GRX1 and GLR1) or (GRX3 and GLR1) or (GRX2 and GLR1) or (GRX4 and GLR1).
- D-glucose 6-phosphate + NADP(+) → 6-O-phosphono-D-glucono-1,5-lactone + H+ + NADPH in the cytoplasm. glucose 6-phosphate dehydrogenase (EC 1.1.1.49), encoded by ZWF1.
- isocitrate + NADP(+) ⇌ 2-oxoglutarate + CO2 + NADPH in the cytoplasm. isocitrate dehydrogenase (NADP) (EC 1.1.1.42), encoded by IDP2.
- 6-phospho-D-gluconate + NADP(+) → CO2 + D-ribulose 5-phosphate + NADPH in the cytoplasm. phosphogluconate dehydrogenase (EC 1.1.1.44), encoded by GND2 or GND1.
- glutathione disulfide + H+ + NADPH → 2 glutathione + NADP(+) in the mitochondrion. glutathione oxidoreductase (EC 1.8.1.7), encoded by GRX5 and GLR1.
- isocitrate + NADP(+) → 2-oxoglutarate + CO2 + NADPH in the mitochondrion. isocitrate dehydrogenase (EC 1.1.1.42), encoded by IDP1.
- isocitrate + NADP(+) → 2-oxoglutarate + CO2 + NADPH in the peroxisome. isocitrate dehydrogenase (NADP+), peroxisomal (EC 1.1.1.42), encoded by IDP3.
- H+ + ornithine → CO2 + putrescine in the cytoplasm. ornithine decarboxylase (EC 4.1.1.17), encoded by SPE1.
- putrescine + S-adenosylmethioninamine → 5'-S-methyl-5'-thioadenosine + H+ + spermidine in the cytoplasm. spermidine synthase (EC 2.5.1.16), encoded by SPE3.
- S-adenosylmethioninamine + spermidine → 5'-S-methyl-5'-thioadenosine + H+ + spermine in the cytoplasm. spermine synthase (EC 2.5.1.22), encoded by SPE4.
- ADP + H+ + TRX1 → dADP + H2O + TRX1 disulphide in the cytoplasm. ribonucleotide reductase (EC 1.17.4.1), encoded by RNR1 or RNR4 or RNR3 or RNR2. NOTES: alternative MetaNetX ID MNXR137337 (PR #220) | model.S(601,745) curated (PR #222)
- ADP + H+ + TRX1 → dADP + H2O + TRX1 disulphide in the nucleus. ribonucleotide reductase (EC 1.17.4.1), encoded by RNR1 or RNR4 or RNR3 or RNR2. NOTES: alternative MetaNetX ID MNXR137337 (PR #220) | model.S(607,746) curated (PR #222)
- CDP + H+ + TRX1 → dCDP + H2O + TRX1 disulphide in the cytoplasm. ribonucleotide reductase (EC 1.17.4.1), encoded by RNR1 or RNR4 or RNR3 or RNR2. NOTES: alternative MetaNetX ID MNXR137339 (PR #220) | model.S(601,747) curated (PR #222)
- CDP + H+ + TRX1 → dCDP + H2O + TRX1 disulphide in the nucleus. ribonucleotide reductase (EC 1.17.4.1), encoded by RNR1 or RNR4 or RNR3 or RNR2. NOTES: alternative MetaNetX ID MNXR137339 (PR #220) | model.S(607,748) curated (PR #222)
- GDP + H+ + TRX1 → dGDP + H2O + TRX1 disulphide in the cytoplasm. ribonucleotide reductase (EC 1.17.4.1), encoded by RNR1 or RNR4 or RNR3 or RNR2. NOTES: alternative MetaNetX ID MNXR137338 (PR #220) | model.S(601,749) curated (PR #222)
- GDP + H+ + TRX1 → dGDP + H2O + TRX1 disulphide in the nucleus. ribonucleotide reductase (EC 1.17.4.1), encoded by RNR1 or RNR4 or RNR3 or RNR2. NOTES: alternative MetaNetX ID MNXR137338 (PR #220) | model.S(607,750) curated (PR #222)
- NADPH + TRX1 disulphide → NADP(+) + TRX1 in the mitochondrion. thioredoxin reductase (NADPH) (EC 1.8.1.7, 1.8.1.9), encoded by (TRX3 and TRR2) or (TRX3 and GLR1). NOTES: alternative MetaNetX ID MNXR137353 (PR #220) | model.S(606,797) curated (PR #222)

Genes: ECM38, GSH1, ZWF1, GRX1, GLR1, GRX3, GRX2, GRX4, GRX5, URE2, GPX2, HYR1, GPX1, GSH2, IDP2, IDP3, SPE1, GND2, GND1, RNR1, RNR4, RNR3, RNR2, SPE3, SPE4, TRX3, TRR2, IDP1